2-oxoglutarate decarboxylation to succinyl-CoA in an organism or community that the file does not name
Subsystem of CFT073 (PaulineGHG/aucomana), a genome-scale metabolic model of an organism or community that the file does not name. It holds 3 reactions and 7 genes.

reaction | equation | compartment | EC | gene rule | PMID
2-oxoglutarate dehydrogenase E1 component | 2-oxoglutarate + a [2-oxoglutarate dehydrogenase E2 protein] N6-lipoyl-L-lysine + H+ => a [2-oxoglutarate dehydrogenase E2 protein] N6-S-succinyldihydrolipoyl-L-lysine + CO2 | cytosol | - | (c0803) or (c0804) or (c0145) or (c5032) or (c5035) | -
2-oxoglutarate dehydrogenase E1 component | a [2-oxoglutarate dehydrogenase E2 protein] N6-S-succinyldihydrolipoyl-L-lysine + coenzyme A => succinyl-CoA + a [2-oxoglutarate dehydrogenase E2 protein] N6-dihydrolipoyl-L-lysine | cytosol | - | (c5032) or (c0145) or (c0804) or (c0803) or (c5034) or (c5035) | -
Dihydrolipoamide dehydrogenase | a [2-oxoglutarate dehydrogenase E2 protein] N6-dihydrolipoyl-L-lysine + NAD+ => NADH + H+ + a [2-oxoglutarate dehydrogenase E2 protein] N6-lipoyl-L-lysine | cytosol | - | (c0803) or (c0145) or (c5032) or (c0804) or (c0140) or (c5035) | -

Genes: c0803, c0804, c0145, c5032, c5035, c0140, c5034